Cardiolipin Biosynthesis CL(10:0/i-15:0/16:0/24:0) (SMP0181393, PW183085)

Organism: Homo sapiens
Category: Metabolite Pathway / Metabolic

Summary:
Cardiolipin (CL) is an important component of the inner mitochondrial membrane where it constitutes about 20% of the total lipid composition. It is essential for the optimal function of numerous enzymes that are involved in mitochondrial energy metabolism (Wikipedia). Cardiolipin biosynthesis occurs mainly in the mitochondria, but there also exists an alternative synthesis route for CDP-diacylglycerol that takes place in the endoplasmic reticulum. This second route may supplement this pathway. All membrane-localized enzymes are coloured dark green in the image. First, dihydroxyacetone phosphate (or glycerone phosphate) from glycolysis is used by the cytosolic enzyme glycerol-3-phosphate dehydrogenase [NAD(+)] to synthesize sn-glycerol 3-phosphate. Second, the mitochondrial outer membrane enzyme glycerol-3-phosphate acyltransferase esterifies an acyl-group to the sn-1 position of sn-glycerol 3-phosphate to form 1-acyl-sn-glycerol 3-phosphate (lysophosphatidic acid or LPA). Third, the enzyme 1-acyl-sn-glycerol-3-phosphate acyltransferase converts LPA into phosphatidic acid (PA or 1,2-diacyl-sn-glycerol 3-phosphate) by esterifying an acyl-group to the sn-2 position of the glycerol backbone. PA is then transferred to the inner mitochondrial membrane to continue cardiolipin synthesis. Fourth, magnesium-dependent phosphatidate cytidylyltransferase catalyzes the conversion of PA into CDP-diacylglycerol. Fifth, CDP-diacylglycerol--glycerol-3-phosphate 3-phosphatidyltransferase synthesizes phosphatidylglycerophosphate (PGP). Sixth, phosphatidylglycerophosphatase and protein-tyrosine phosphatase dephosphorylates PGP to form phosphatidylglycerol (PG). Last, cardiolipin synthase catalyzes the synthesis of cardiolipin by transferring a phosphatidyl group from a second CDP-diacylglycerol to PG. It requires a divalent metal cation cofactor.

Proteins:
Glycerol-3-phosphate dehydrogenase [NAD(+)], cytoplasmic (GPD1, P21695); 1-Acyl-sn-glycerol-3-phosphate acyltransferase epsilon (AGPAT5, Q9NUQ2); Phosphatidate cytidylyltransferase 2 (CDS2, O95674); CDP-diacylglycerol--glycerol-3-phosphate 3-phosphatidyltransferase, mitochondrial (PGS1, Q32NB8); Phosphatidylglycerophosphatase and protein-tyrosine phosphatase 1 (PTPMT1, Q8WUK0); Cardiolipin synthase (CRLS1, Q9UJA2); Glycerol-3-phosphate acyltransferase

Genes in the diagram:
GPAM

Metabolites:
CDP-DG(16:0/24:0); Coenzyme A; Cytidine monophosphate; Cytidine triphosphate; Decanoyl-CoA; Dihydroxyacetone phosphate; Glycerol 3-phosphate; Hydrogen Ion; Isopentadecanoyl-CoA; LysoPA(10:0/0:0); NAD; NADH; PA(10:0/i-15:0); PG(16:0/16:0); Phosphate; Pyrophosphate; Water

Reactions among these elements:
1. Dihydroxyacetone phosphate + NADH => Glycerol 3-phosphate + NAD; catalyst: Glycerol-3-phosphate dehydrogenase [NAD(+)], cytoplasmic (GPD1)
2. Decanoyl-CoA + Glycerol 3-phosphate => Coenzyme A + LysoPA(10:0/0:0); catalyst: Glycerol-3-phosphate acyltransferase (GPAM), glycerol-3-phosphate acyltransferase
3. LysoPA(10:0/0:0) + Isopentadecanoyl-CoA => Coenzyme A + PA(10:0/i-15:0); catalyst: 1-Acyl-sn-glycerol-3-phosphate acyltransferase epsilon

References:
PMID 16678169, PMID 21173190, PMID 22409430, PMID 18238778, PMID 16460752, PMID 24549054, PMID 7772607, PMID 14702039, PMID 17974005